One subsystem of AGORA2 Helicobacter pylori CPY1124, a genome-scale metabolic model of Helicobacter pylori CPY1124, version 2.01: 9 reactions and 11 genes.
Reactions are grouped by the subsystem they have in other AGORA2 strains.

1. Mannose-1-Phosphate Guanylyltransferase (GDP), EC 2.7.7.22
   GDP + H+ + D-Mannose 1-phosphate -> GDP-alpha-D-mannose(2-) + phosphate  (cytoplasm)
   Genes: AYS42_RS00660 or AYS42_RS00660
   Rhea 12908; KEGG R00883; MetaNetX MNXR101376

2. GDP-D-Mannose Dehydratase, EC 4.2.1.47
   GDP-alpha-D-mannose(2-) -> GDP-4-dehydro-6-deoxy-alpha-D-mannose(2-) + H2O  (cytoplasm)
   Genes: AYS42_RS00665 or WP_000659883.1
   Rhea 23823; KEGG R00888; MetaNetX MNXR100377

3. GDP-L-Fucose Synthase, EC 1.1.1.271
   GDP-4-dehydro-6-deoxy-alpha-D-mannose(2-) + H+ + NADPH -> GDP-L-fucose(2-) + NADP+  (cytoplasm)
   Genes: AYS42_RS00670
   Rhea 18888; KEGG R05692; MetaNetX MNXR100108

4. Phosphomannomutase, EC 5.4.2.8
   D-Mannose 1-phosphate <-> D-Mannose 6-phosphate  (cytoplasm)
   Genes: AYS42_RS01005
   Rhea 11143; KEGG R01818; MetaNetX MNXR101729

5. Mannose-6-Phosphate Isomerase, EC 5.3.1.8
   D-Mannose 6-phosphate <-> D-Fructose 6-phosphate  (cytoplasm)
   Genes: AYS42_RS00660
   KEGG R01819; MetaNetX MNXR101382

6. salicylaldehyde:NAD+ oxidoreductase
   H2O + NAD+ + Salicylaldehyde <-> 2 H+ + NADH + Salicylic acid, o-Hydroxybenzoic acid  (cytoplasm)
   Genes: AYS42_RS01460 or WP_000860916.1

7. xylose isomerase, EC 5.3.1.5
   D-glucose <-> D-Fructose  (cytoplasm)
   Genes: WP_000957578.1 or AYS42_RS06555
   MetaNetX MNXR93649

8. Ketohexokinase, EC 2.7.1.3
   ATP + D-Fructose -> ADP + D-Fructose 1-phosphate + H+  (cytoplasm)
   Genes: WP_000015909.1
   Rhea 18148; KEGG R00866; MetaNetX MNXR100936

9. D-Fructose 1-Phosphate D-Glyceraldehyde-3-Phosphate-Lyase, EC 4.1.2.13
   D-Fructose 1-phosphate <-> Dihydroxyacetone phosphate + D-Glyceraldehyde  (cytoplasm)
   Genes: AYS42_RS01855
   Rhea 30854; KEGG R02568; MetaNetX MNXR99460

Genes: AYS42_RS01855, AYS42_RS00670, AYS42_RS00665, WP_000659883.1, WP_000015909.1, AYS42_RS00660, AYS42_RS01005, AYS42_RS01460, WP_000860916.1, WP_000957578.1, AYS42_RS06555

Subsystem: Fructose and mannose metabolism